A KEGG organism pathway
Organism: Chlamydia trachomatis G/9301 (Prokaryotes > Bacteria > Chlamydiota > Chlamydia)
The steps and any description are KEGG's general ones. This genome's genes are matched to them by orthology.

## Genes
CTG9301_04205: DNA mismatch repair protein MutS [K03555]
mutL (CTG9301_03030): DNA mismatch repair protein [K03572]
CTG9301_03210: DNA helicase [K03657; EC 5.6.2.4]
xseA (CTG9301_01685): exodeoxyribonuclease VII large subunit [K03601; EC 3.1.11.6]
CTG9301_01690: exodeoxyribonuclease VII small subunit [K03602; EC 3.1.11.6]
CTG9301_02335: single-stranded-DNA-specific exonuclease [K07462; EC 3.1.-.-]
CTG9301_00235: single-stranded DNA-binding protein [K03111]
dnaE (CTG9301_02865): DNA polymerase III subunit alpha [K02337; EC 2.7.7.7]
CTG9301_00395: DNA polymerase III subunit beta [K02338; EC 2.7.7.7]
CTG9301_00965: DNA polymerase III subunit delta' [K02343; EC 2.7.7.7]
CTG9301_01715: DNA polymerase III subunits gamma and tau [K02343; EC 2.7.7.7]
CTG9301_00250: hypothetical protein [K02340; EC 2.7.7.7]
CTG9301_01340: DNA polymerase III subunit epsilon [K02342; EC 2.7.7.7]
CTG9301_02820: DNA polymerase III subunit epsilon [K02342; EC 2.7.7.7]
ligA (CTG9301_00755): NAD-dependent DNA ligase LigA [K01972; EC 6.5.1.2]

The pathway described above: Mismatch repair - Chlamydia trachomatis G/9301
KEGG pathway ctv03430
Class: Genetic Information Processing > Replication and repair
